KBase model GCF_000092205.1: genome-scale metabolic model of Desulfurivibrio alkaliphilus AHT 2

The model has 842 reactions, 847 metabolites and 558 genes. Metabolites by compartment: cytosol 799, extracellular space 48.
The model file names no subsystems; reactions are grouped by the subsystem or pathway that their identifiers have in BiGG, VMH, KEGG or MetaCyc, so a group may be only a fragment of its pathway.

Subsystems (reactions, genes):
- Reactions with no subsystem: 190, 158
- Glycerophospholipid metabolism: 51, 11
- Exchange and demand reactions: 51, 0
- Purine metabolism: 38, 29
- Porphyrin and chlorophyll metabolism: 34, 25
- Transport: 33, 14
- Pyrimidine metabolism: 23, 22
- Fatty acid biosynthesis: 22, 15
- Phenylalanine, tyrosine and tryptophan biosynthesis: 18, 18
- Lipopolysaccharide biosynthesis: 18, 11
- Arginine and proline metabolism: 16, 13
- Folate biosynthesis: 15, 10
- Cysteine and methionine metabolism: 14, 17
- Glycolysis / Gluconeogenesis: 13, 15
- Terpenoid backbone biosynthesis: 12, 5
- Glycine, serine and threonine metabolism: 12, 11
- Pantothenate and CoA biosynthesis: 11, 9
- Alanine, aspartate and glutamate metabolism: 11, 18
- Nicotinate and nicotinamide metabolism: 11, 10
- Ubiquinone and other terpenoid-quinone biosynthesis: 11, 4
- Histidine metabolism: 10, 8
- Lipopolysaccharide Biosynthesis / Recycling: 10, 0
- Riboflavin metabolism: 9, 6
- Transport, Inner Membrane: 8, 12
- Valine, leucine and isoleucine biosynthesis: 8, 6
- Lysine biosynthesis: 8, 5
- Pentose phosphate pathway: 8, 8
- Oxidative Phosphorylation: 7, 14
- Citrate cycle (TCA cycle): 7, 6
- One carbon pool by folate: 7, 5
- Starch and sucrose metabolism: 7, 6
- Amino sugar and nucleotide sugar metabolism: 7, 9
- Streptomycin biosynthesis: 6, 9
- Vitamin B6 metabolism: 6, 5
- Cofactor and Prosthetic Group Biosynthesis: 5, 6
- Peptidoglycan biosynthesis: 5, 3
- Thiamine metabolism: 5, 4
- Pyruvate metabolism: 5, 6
- Fructose and mannose metabolism: 4, 8
- Nitrogen metabolism: 4, 8
- Inorganic Ion Transport and Metabolism: 4, 11
- Glyoxylate and dicarboxylate metabolism: 4, 11
- Methane metabolism: 3, 3
- Valine, leucine and isoleucine degradation: 3, 1
- Galactose metabolism: 3, 5
- superpathway of chorismate metabolism: 3, 3
- Lysine degradation: 3, 4
- Propanoate metabolism: 3, 1
- D-Glutamine and D-glutamate metabolism: 3, 3
- Biotin metabolism: 3, 3
- Fatty Acid Degradation: 3, 0
- Phenylalanine metabolism: 2, 3
- Alternate Carbon Metabolism: 2, 2
- Lipid A-core biosynthesis (E. coli K-12): 2, 1
- Transport, Vacuolar: 2, 1
- Inositol phosphate metabolism: 2, 1
- Sulfur metabolism: 2, 2
- Butanoate metabolism: 2, 3
- Glutathione metabolism: 2, 4
- adenosylcobalamin biosynthesis II (aerobic): 2, 1
- D-Alanine metabolism: 2, 1
- Transport, extracellular: 2, 2
- beta-Alanine metabolism: 2, 2
- long-chain fatty acid activation: 2, 2
- Glycerolipid metabolism: 2, 2
- Fatty Acid Metabolism: 2, 0
- Biosynthesis of siderophore group nonribosomal peptides: 1, 1
- superpathway of (Kdo)2-lipid A biosynthesis: 1, 1
- (aminomethyl)phosphonate degradation: 1, 1
- Cysteine Metabolism: 1, 2
- Purine and Pyrimidine Biosynthesis: 1, 2
- poly(ribitol phosphate) wall teichoic acid biosynthesis I (B. subtilis): 1, 1
- superpathway of phospholipid biosynthesis I (bacteria): 1, 2
- Aminobenzoate degradation: 1, 1
- Pentose and glucuronate interconversions: 1, 1
- superoxide radicals degradation: 1, 1
- Oxidoreduction of electron transfer metabolites: 1, 15
- rubber biosynthesis: 1, 1
- heterolactic fermentation: 1, 1
- ATP biosynthesis: 1, 6
- aerobic respiration I (cytochrome c): 1, 1
- Selenocompound metabolism: 1, 2
- Carbon fixation in photosynthetic organisms: 1, 1
- Central Metabolism: 1, 2
- Channel-type facilitator: 1, 3
- Styrene degradation: 1, 1
- trehalose biosynthesis I: 1, 1
- Nucleotide Metabolism: 1, 2
- superpathway of histidine, purine, and pyrimidine biosynthesis: 1, 2
- Transport, Outer Membrane Porin: 1, 3
- Tryptophan metabolism: 1, 1
- sedoheptulose bisphosphate bypass: 1, 1
- pentose phosphate pathway (oxidative branch) I: 1, 1
- Fatty acid activation: 1, 2
- Benzoate degradation: 1, 1
- L-leucine degradation I: 1, 0
- L-isoleucine degradation I: 1, 0
- 1,3-propanediol biosynthesis (engineered): 1, 0
- L-lysine biosynthesis I: 1, 0
- UTP and CTP dephosphorylation II: 1, 0
- Teichoic acid biosynthesis: 1, 0
- Toluene degradation: 1, 0
- Valine, leucine, and isoleucine metabolism: 1, 0

Biomass reaction GramNegativeBiomass auto biomass: 35.5403 H2O + 40.1102 ATP + 0.00309647 NAD + 0.00309647 NADP + 0.00309647 CoA + 0.00309647 FAD + 0.00309647 Pyridoxal phosphate + 0.00309647 S-Adenosyl-L-methionine + 0.219088 L-Glutamate + 0.00309647 Heme + 0.00309647 Mn2+ + 0.50987 Glycine + 0.00309647 Zn2+ + 0.427934 L-Alanine + 0.135407 GTP + 0.285438 L-Lysine + 0.200831 L-Aspartate + 0.00309647 GSH + 0.00309647 Sulfate + 0.246697 L-Arginine + 0.0841036 CTP + 0.219088 L-Glutamine + 0.179456 L-Serine + 0.00309647 TPP + 0.00309647 Cu2+ + 0.127801 L-Methionine + 0.0908319 UTP + 0.00309647 Ca2+ + 0.0472019 L-Tryptophan + 0.154519 L-Phenylalanine + 0.120677 L-Tyrosine + 0.0761465 L-Cysteine + 0.00309647 Tetrahydrofolate + 0.00309647 Cl- + 0.375389 L-Leucine + 0.0127191 dATP + 0.00309647 Putrescine + 0.0792636 L-Histidine + 0.184355 L-Proline + 0.200831 L-Asparagine + 0.00309647 Co2+ + 0.352233 L-Valine + 0.211073 L-Threonine + 0.00309647 Calomide + 0.00309647 10-Formyltetrahydrofolate + 0.00309647 K+ + 0.00309647 Riboflavin + 0.0193189 dGTP + 0.00309647 Mg + 0.00309647 Spermidine + 0.241799 L-Isoleucine + 0.00309647 5-Methyltetrahydrofolate + 0.0193189 dCTP + 0.0127191 TTP + 0.00309647 Siroheme + 0.0250106 Bactoprenyl diphosphate + 0.00309647 Fe2+ + 0.00309647 fe3 + 0.00309647 ACP + 0.00309647 2-Demethylmenaquinone 8 + 0.0250106 core oligosaccharide lipid A + 0.00309647 Menaquinone 8 + 0.010648 phosphatidylethanolamine dioctadecanoyl + 0.010648 Phosphatidylglycerol dioctadecanoyl + 0.00309647 Ubiquinone-8 + 0.0250106 Peptidoglycan polymer (n subunits) + 0.010648 Diisoheptadecanoylphosphatidylethanolamine + 0.010648 Dianteisoheptadecanoylphosphatidylethanolamine + 0.010648 Diisoheptadecanoylphosphatidylglycerol + 0.010648 Dianteisoheptadecanoylphosphatidylglycerol + 0.010648 Stearoylcardiolipin (B. subtilis) + 0.010648 Isoheptadecanoylcardiolipin (B. subtilis) + 0.010648 Anteisoheptadecanoylcardiolipin (B. subtilis) + Protein biosynthesis + DNA replication + RNA transcription => 40 ADP + 39.9969 Phosphate + 0.484594 PPi + 40 H+ + 0.00309647 Dimethylbenzimidazole + 0.00309647 Cobinamide + Biomass + 0.00309647 apo-ACP + 0.0250106 Peptidoglycan polymer (n-1 subunits)